model_Tgondii_diamond (BioSystemsUM/merlinv4_paper): Drug metabolism - cytochrome P450
Organism: Toxoplasma gondii ME49
21 reactions and 4 genes.

1. Aldoifosfamide <=> Isophosphoramide mustard + Acrolein (R08289__in)
   Aldoifosfamide <-> Acrolein + Isophosphoramide mustard  (inside)

2. Aldophosphamide <=> Phosphoramide mustard + Acrolein (R08279__in)
   Aldophosphamide <-> Acrolein + Phosphoramide mustard  (inside)

3. 2-Phenyl-1,3-propanediol monocarbamate + NAD+ <=> 3-Carbamoyl-2-phenylpropionaldehyde + NADH + H+ (R08306__in), EC 1.1.1.1
   NAD+ + 2-Phenyl-1,3-propanediol monocarbamate <-> H+ + 3-Carbamoyl-2-phenylpropionaldehyde + NADH  (inside)
   Genes: TGME49_311780

4. N-Desmethyltamoxifen + NADPH + Oxygen + H+ <=> Endoxifen + NADP+ + H2O (R08270__in), EC 1.14.14.1
   Oxygen + H+ + NADPH + N-Desmethyltamoxifen <-> H2O + NADP+ + Endoxifen  (inside)
   Genes: TGME49_315770

5. Citalopram <=> Demethylcitalopram (R08343__in), EC 1.14.14.1
   Citalopram <-> Demethylcitalopram  (inside)
   Genes: TGME49_315770

6. Demethylcitalopram <=> Didemethylcitalopram (R08345__in), EC 1.14.14.1
   Demethylcitalopram <-> Didemethylcitalopram  (inside)
   Genes: TGME49_315770

7. Didemethylcitalopram + H2O + Oxygen <=> Citalopram aldehyde + Ammonia + Hydrogen peroxide (R08348__in), EC 1.4.3.4
   H2O + Oxygen + Didemethylcitalopram <-> Ammonia + Hydrogen peroxide + Citalopram aldehyde  (inside)
   Genes: LSD1 [TGME49_242415]

8. Citalopram + Oxygen + H2O <=> Citalopram aldehyde + Dimethylamine + Hydrogen peroxide (R08346__in), EC 1.4.3.4
   Citalopram + H2O + Oxygen <-> Dimethylamine + Hydrogen peroxide + Citalopram aldehyde  (inside)
   Genes: LSD1 [TGME49_242415]

9. Demethylcitalopram + Oxygen + H2O <=> Citalopram aldehyde + Methylamine + Hydrogen peroxide (R08347__in), EC 1.4.3.4
   H2O + Oxygen + Demethylcitalopram <-> Methylamine + Hydrogen peroxide + Citalopram aldehyde  (inside)
   Genes: LSD1 [TGME49_242415]

10. Carbamazepine + NADPH + H+ + Oxygen <=> Carbamazepine-10,11-epoxide + NADP+ + H2O (R08312__in), EC 1.14.14.1
   Oxygen + H+ + Carbamazepine + NADPH <-> H2O + Carbamazepine-10,11-epoxide + NADP+  (inside)
   Genes: TGME49_315770

11. Ifosfamide <=> 2-Dechloroethylifosfamide + Chloroacetaldehyde (R08287__in), EC 1.14.14.1
   Ifosfamide <-> 2-Dechloroethylifosfamide + Chloroacetaldehyde  (inside)
   Genes: TGME49_315770

12. Ifosfamide <=> Dechloroethylcyclophosphamide + Chloroacetaldehyde (R08286__in), EC 1.14.14.1
   Ifosfamide <-> Dechloroethylcyclophosphamide + Chloroacetaldehyde  (inside)
   Genes: TGME49_315770

13. Citalopram <=> Citalopram N-oxide (R08344__in), EC 1.14.14.1
   Citalopram <-> Citalopram N-oxide  (inside)
   Genes: TGME49_315770

14. Aldophosphamide + Glutathione <=> 4-Glutathionyl cyclophosphamide + H2O (R08280__in), EC 2.5.1.18
   Aldophosphamide + Glutathione <-> H2O + 4-Glutathionyl cyclophosphamide  (inside)
   Genes: TGME49_240560

15. 4-Hydroxy-5-phenyltetrahydro-1,3-oxazin-2-one + NAD+ <=> 5-Phenyl-1,3-oxazinane-2,4-dione + NADH + H+ (R08310__in), EC 1.1.1.1
   4-Hydroxy-5-phenyltetrahydro-1,3-oxazin-2-one + NAD+ <-> H+ + 5-Phenyl-1,3-oxazinane-2,4-dione + NADH  (inside)
   Genes: TGME49_311780

16. Tamoxifen + NADPH + Oxygen + H+ <=> Hydroxytamoxifen + NADP+ + H2O (R08267__in), EC 1.14.14.1
   Tamoxifen + Oxygen + H+ + NADPH <-> H2O + NADP+ + Hydroxytamoxifen  (inside)
   Genes: TGME49_315770

17. Aldophosphamide + NADH + H+ <=> Alcophosphamide + NAD+ (R08281__in), EC 1.1.1.1
   H+ + NADH + Aldophosphamide <-> NAD+ + Alcophosphamide  (inside)
   Genes: TGME49_311780

18. Lidocaine <=> Monoethylglycinexylidide (R08293__in), EC 1.14.14.1
   Lidocaine <-> Monoethylglycinexylidide  (inside)
   Genes: TGME49_315770

19. Lidocaine + NADPH + Oxygen + H+ <=> 3-Hydroxylidocaine + NADP+ + H2O (R08294__in), EC 1.14.14.1
   Oxygen + H+ + Lidocaine + NADPH <-> H2O + 3-Hydroxylidocaine + NADP+  (inside)
   Genes: TGME49_315770

20. Morphine + [Oxidized NADPH---hemoprotein reductase] + Formaldehyde + H2O <=> Codeine + [Reduced NADPH---hemoprotein reductase] + Oxygen (R03697__in), EC 1.14.14.1
   H2O + [Oxidized NADPH---hemoprotein reductase] + Formaldehyde + Morphine <-> Oxygen + Codeine + [Reduced NADPH---hemoprotein reductase]  (inside)
   Genes: TGME49_315770

21. Morphine + [Reduced NADPH---hemoprotein reductase] + Oxygen <=> Normorphine + Formaldehyde + [Oxidized NADPH---hemoprotein reductase] + H2O (R08265__in), EC 1.14.14.1
   Oxygen + Morphine + [Reduced NADPH---hemoprotein reductase] <-> H2O + [Oxidized NADPH---hemoprotein reductase] + Formaldehyde + Normorphine  (inside)
   Genes: TGME49_315770